GCA_000026225.1 (dienerlab/2026_strain_course): ectoine biosynthesis
Organism: an organism or community that the file does not name
3 reactions and 7 genes.

1. ATP:L-aspartate 4-phosphotransferase (rxn00337_c0), EC 2.7.2.4
   ATP + L-Aspartate <-> ADP + 4-Phospho-L-aspartate  (cytosol)
   Genes: CU928158_2_1 or CU928158_2_3618 or CU928158_2_3887
   KEGG R00480; MetaNetX MNXR96085

2. L-Aspartate-4-semialdehyde:NADP+ oxidoreductase (phosphorylating) (rxn01643_c0), EC 1.2.1.11
   Phosphate + NADP + L-Aspartate4-semialdehyde <-> H+ + NADPH + 4-Phospho-L-aspartate  (cytosol)
   Genes: CU928158_2_3240 or CU928158_2_781
   KEGG R02291; MetaNetX MNXR96039

3. L-2,4-diaminobutyrate:2-oxoglutarate 4-aminotransferase (rxn04786_c0), EC 2.6.1.76
   L-Glutamate + L-Aspartate4-semialdehyde <-> 2-Oxoglutarate + L-2,4-Diaminobutyrate  (cytosol)
   Genes: CU928158_2_2876 or CU928158_2_381
   KEGG R06977; MetaNetX MNXR97074